Cardiolipin Biosynthesis CL(20:2(11Z,14Z)/18:0/18:4(6Z,9Z,12Z,15Z)/20:2(11Z,14Z)) (SMP0693988)

Organism: Rattus norvegicus
Category: Metabolite Pathway / Metabolic
Propagated by homology from SMP0238241

Description
Cardiolipin (CL) is an important component of the inner mitochondrial membrane where it constitutes about 20% of the total lipid composition. It is essential for the optimal function of numerous enzymes that are involved in mitochondrial energy metabolism (Wikipedia). Cardiolipin biosynthesis occurs mainly in the mitochondria, but there also exists an alternative synthesis route for CDP-diacylglycerol that takes place in the endoplasmic reticulum. This second route may supplement this pathway. All membrane-localized enzymes are coloured dark green in the image. First, dihydroxyacetone phosphate (or glycerone phosphate) from glycolysis is used by the cytosolic enzyme glycerol-3-phosphate dehydrogenase [NAD(+)] to synthesize sn-glycerol 3-phosphate. Second, the mitochondrial outer membrane enzyme glycerol-3-phosphate acyltransferase esterifies an acyl-group to the sn-1 position of sn-glycerol 3-phosphate to form 1-acyl-sn-glycerol 3-phosphate (lysophosphatidic acid or LPA). Third, the enzyme 1-acyl-sn-glycerol-3-phosphate acyltransferase converts LPA into phosphatidic acid (PA or 1,2-diacyl-sn-glycerol 3-phosphate) by esterifying an acyl-group to the sn-2 position of the glycerol backbone. PA is then transferred to the inner mitochondrial membrane to continue cardiolipin synthesis. Fourth, magnesium-dependent phosphatidate cytidylyltransferase catalyzes the conversion of PA into CDP-diacylglycerol. Fifth, CDP-diacylglycerol--glycerol-3-phosphate 3-phosphatidyltransferase synthesizes phosphatidylglycerophosphate (PGP). Sixth, phosphatidylglycerophosphatase and protein-tyrosine phosphatase dephosphorylates PGP to form phosphatidylglycerol (PG). Last, cardiolipin synthase catalyzes the synthesis of cardiolipin by transferring a phosphatidyl group from a second CDP-diacylglycerol to PG. It requires a divalent metal cation cofactor.

References
PMID 15057822, PMID 22673903, PMID 15489334, PMID 15632090